# Carbon fixation in photosynthetic organisms - Porphyrobacter sp. HT-58-2
KEGG pathway phz00710
Organism: Porphyrobacter sp. HT-58-2 (Prokaryotes > Bacteria > Alphaproteobacteria > Porphyrobacter)
The steps and any description are KEGG's general ones. This genome's genes are matched to them by orthology.
Class: Metabolism > Energy metabolism

CAM (Crassulacean acid metabolism), dark (module M00168, complete in this genome):
Step 1: Phosphoenolpyruvate + CO2 => Oxaloacetate. Orthophosphate + Oxaloacetate <=> H2O + Phosphoenolpyruvate + CO2 (R00345, EC 4.1.1.31). Catalysed by phosphoenolpyruvate carboxylase: CHX26_06585.
Step 2: Oxaloacetate => (S)-Malate. (S)-Malate + NAD+ <=> Oxaloacetate + NADH + H+ (R00342, EC 1.1.1.37). Catalysed by malate dehydrogenase: mdh (CHX26_12485).

CAM (Crassulacean acid metabolism), light (module M00169, complete in this genome):
Step 1: (S)-Malate <=> Pyruvate + CO2. (S)-Malate + NADP+ <=> Pyruvate + CO2 + NADPH + H+ (R00216, EC 1.1.1.40). Catalysed by malate dehydrogenase (oxaloacetate-decarboxylating)(NADP+): CHX26_01630.
Step 2: Pyruvate => Phosphoenolpyruvate. ATP + Pyruvate + Orthophosphate <=> AMP + Phosphoenolpyruvate + Diphosphate (R00206, EC 2.7.9.1). Catalysed by pyruvate, orthophosphate dikinase: CHX26_10785.

Reductive pentose phosphate cycle (Calvin cycle) (module M00165, partly present):
Step 1: CO2 + D-Ribulose 1,5-bisphosphate => 3-Phospho-D-glycerate. Reaction R00024. No gene is listed for this step.
Step 2: 3-Phospho-D-glycerate => 3-Phospho-D-glyceroyl phosphate. ATP + 3-Phospho-D-glycerate <=> ADP + 3-Phospho-D-glyceroyl phosphate (R01512, EC 2.7.2.3). Catalysed by phosphoglycerate kinase: pgk (CHX26_10220).
Step 3: 3-Phospho-D-glyceroyl phosphate => D-Glyceraldehyde 3-phosphate. D-Glyceraldehyde 3-phosphate + Orthophosphate + NAD+ <=> 3-Phospho-D-glyceroyl phosphate + NADH + H+ (R01061, EC 1.2.1.12). Catalysed by glyceraldehyde 3-phosphate dehydrogenase (phosphorylating): gap (CHX26_10215).
Step 4: D-Glyceraldehyde 3-phosphate <=> Glycerone phosphate (R01015, EC 5.3.1.1). Catalysed by triosephosphate isomerase (TIM): CHX26_11265.
Step 5: D-Glyceraldehyde 3-phosphate + Glycerone phosphate => D-Fructose 1,6-bisphosphate. D-Fructose 1,6-bisphosphate <=> Glycerone phosphate + D-Glyceraldehyde 3-phosphate (R01068, EC 4.1.2.13). Catalysed by fructose-bisphosphate aldolase, class I: CHX26_10235.
Step 6: D-Fructose 1,6-bisphosphate => D-Fructose 6-phosphate. D-Fructose 1,6-bisphosphate + H2O <=> D-Fructose 6-phosphate + Orthophosphate (R00762, EC 3.1.3.11). Catalysed by fructose-1,6-bisphosphatase II / sedoheptulose-1,7-bisphosphatase: glpX (CHX26_00820).
Step 7: D-Fructose 6-phosphate + D-Glyceraldehyde 3-phosphate <=> D-Erythrose 4-phosphate + D-Xylulose 5-phosphate (R01067, EC 2.2.1.1). Catalysed by transketolase: tkt (CHX26_10210).
Step 8: D-Erythrose 4-phosphate + Glycerone phosphate => Sedoheptulose 1,7-bisphosphate. Sedoheptulose 1,7-bisphosphate <=> Glycerone phosphate + D-Erythrose 4-phosphate (R01829, EC 4.1.2.13). Catalysed by fructose-bisphosphate aldolase, class I: CHX26_10235.
Step 9: From the product of step 7: D-Erythrose 4-phosphate + D-Fructose 6-phosphate => Sedoheptulose 7-phosphate + D-Glyceraldehyde 3-phosphate. Sedoheptulose 7-phosphate + D-Glyceraldehyde 3-phosphate <=> D-Erythrose 4-phosphate + D-Fructose 6-phosphate (R08575, EC 2.2.1.2). Catalysed by transaldolase: fsa (CHX26_13320).
Step 10: From the product of step 8: Sedoheptulose 1,7-bisphosphate => Sedoheptulose 7-phosphate. Sedoheptulose 1,7-bisphosphate + H2O <=> Sedoheptulose 7-phosphate + Orthophosphate (R01845, EC 3.1.3.11, 3.1.3.37). Catalysed by fructose-1,6-bisphosphatase II / sedoheptulose-1,7-bisphosphatase: glpX.
Step 11: Sedoheptulose 7-phosphate + D-Glyceraldehyde 3-phosphate <=> D-Ribose 5-phosphate + D-Xylulose 5-phosphate (R01641, EC 2.2.1.1). Catalysed by transketolase: tkt.
Step 12: D-Ribose 5-phosphate <=> D-Ribulose 5-phosphate (R01056, EC 5.3.1.6). Catalysed by ribose 5-phosphate isomerase B: rpiB (CHX26_10590).
Step 13: From the product of step 11: D-Xylulose 5-phosphate => D-Ribulose 5-phosphate. D-Ribulose 5-phosphate <=> D-Xylulose 5-phosphate (R01529, EC 5.1.3.1). Catalysed by ribulose-phosphate 3-epimerase: CHX26_02810.
Step 14: D-Ribulose 5-phosphate => D-Ribulose 1,5-bisphosphate. Reaction R01523. No gene is listed for this step.

Further reactions:
- Oxaloacetate => Phosphoenolpyruvate. ATP + Oxaloacetate <=> ADP + Phosphoenolpyruvate + CO2 (R00341, EC 4.1.1.49). Catalysed by phosphoenolpyruvate carboxykinase (ATP): CHX26_07400.

Modules complete in this genome:
- CAM (Crassulacean acid metabolism), dark (M00168)
- CAM (Crassulacean acid metabolism), light (M00169)
